Pathway: Biosynthesis of cofactors - Neisseria gonorrhoeae FA 1090
KEGG pathway ngo01240
Organism: Neisseria gonorrhoeae FA 1090 (Prokaryotes > Bacteria > Betaproteobacteria > Neisseria)
Projected from a reference pathway through KEGG orthologs, so not all of it need apply to this organism.
Class: Pathway map

[Heme biosynthesis, plants and bacteria, glutamate => heme (module M00121, complete in this genome)]
(1) L-Glutamate => L-Glutamyl-tRNA(Glu). tRNA(Glu) + L-Glutamate + ATP <=> L-Glutamyl-tRNA(Glu) + Diphosphate + AMP (R05578, EC 6.1.1.17). Catalysed by glutamyl-tRNA synthetase: NGO_1926.
(2) L-Glutamyl-tRNA(Glu) => (S)-4-Amino-5-oxopentanoate. L-Glutamyl-tRNA(Glu) + NADPH + H+ <=> (S)-4-Amino-5-oxopentanoate + tRNA(Glu) + NADP+ (R04109, EC 1.2.1.70). Catalysed by glutamyl-tRNA reductase: NGO_1403.
(3) (S)-4-Amino-5-oxopentanoate => 5-Aminolevulinate. 5-Aminolevulinate <=> (S)-4-Amino-5-oxopentanoate (R02272, EC 5.4.3.8). Catalysed by glutamate-1-semialdehyde 2,1-aminomutase: NGO_0040.
(4) 5-Aminolevulinate => Porphobilinogen. 2 5-Aminolevulinate <=> Porphobilinogen + 2 H2O (R00036, EC 4.2.1.24). Catalysed by porphobilinogen synthase: NGO_0385.
(5) Porphobilinogen => Hydroxymethylbilane. 4 Porphobilinogen + H2O <=> Hydroxymethylbilane + 4 Ammonia (R00084, EC 2.5.1.61). Catalysed by hydroxymethylbilane synthase: NGO_0146.
(6) Hydroxymethylbilane => Uroporphyrinogen III. Hydroxymethylbilane <=> Uroporphyrinogen III + H2O (R03165, EC 4.2.1.75). Catalysed by uroporphyrinogen-III synthase: NGO_0359.
(7) Uroporphyrinogen III => Coproporphyrinogen III. Uroporphyrinogen III <=> Coproporphyrinogen III + 4 CO2 (R03197, EC 4.1.1.37). Catalysed by uroporphyrinogen decarboxylase: NGO_0362.
(8) Coproporphyrinogen III => Protoporphyrinogen IX. Coproporphyrinogen III + 2 S-Adenosyl-L-methionine <=> Protoporphyrinogen IX + 2 CO2 + 2 L-Methionine + 2 5'-Deoxyadenosine (R06895, EC 1.3.98.3). Catalysed by oxygen-independent coproporphyrinogen III oxidase: NGO_1580.
(9) Protoporphyrinogen IX => Protoporphyrin. Protoporphyrinogen IX + 3 Acceptor <=> Protoporphyrin + 3 Reduced acceptor (R12605, EC 1.3.99.-). Catalysed by protoporphyrinogen IX oxidase: NGO_1692.
(10) Protoporphyrin => Heme. Protoporphyrin + Fe2+ <=> Heme + 2 H+ (R00310, EC 4.98.1.1). Catalysed by protoporphyrin/coproporphyrin ferrochelatase: NGO_0293.

[Pimeloyl-ACP biosynthesis, BioC-BioH pathway, malonyl-ACP => pimeloyl-ACP (module M00572, complete in this genome)]
(1) Malonyl-[acyl-carrier protein] => Malonyl-[acp] methyl ester. S-Adenosyl-L-methionine + Malonyl-[acyl-carrier protein] <=> S-Adenosyl-L-homocysteine + Malonyl-[acp] methyl ester (R09543, EC 2.1.1.197). Catalysed by malonyl-CoA O-methyltransferase: NGO_1481, NGO_1724.
(2) Malonyl-[acp] methyl ester => 3-Ketoglutaryl-[acp] methyl ester. Malonyl-[acp] methyl ester + Malonyl-[acyl-carrier protein] <=> 3-Ketoglutaryl-[acp] methyl ester + CO2 + Acyl-carrier protein (R10115, EC 2.3.1.179). Catalysed by 3-oxoacyl-[acyl-carrier-protein] synthase II: NGO_1352, NGO_1763.
(3) 3-Ketoglutaryl-[acp] methyl ester => 3-Hydroxyglutaryl-[acp] methyl ester. 3-Ketoglutaryl-[acp] methyl ester + NADPH + H+ <=> 3-Hydroxyglutaryl-[acp] methyl ester + NADP+ (R10116, EC 1.1.1.100). Catalysed by 3-oxoacyl-[acyl-carrier protein] reductase: fabG (NGO_07125), fabG (NGO_2163).
(4) 3-Hydroxyglutaryl-[acp] methyl ester => Enoylglutaryl-[acp] methyl ester. 3-Hydroxyglutaryl-[acp] methyl ester <=> Enoylglutaryl-[acp] methyl ester + H2O (R10117, EC 4.2.1.59). Catalysed by 3-hydroxyacyl-[acyl-carrier-protein] dehydratase: NGO_1804.
(5) Enoylglutaryl-[acp] methyl ester => Glutaryl-[acp] methyl ester. Enoylglutaryl-[acp] methyl ester + NADPH + H+ <=> Glutaryl-[acp] methyl ester + NADP+ (R10118, EC 1.3.1.10). Catalysed by enoyl-[acyl-carrier protein] reductase I: NGO_1666.
(6) Glutaryl-[acp] methyl ester => 3-Ketopimeloyl-[acp] methyl ester. Glutaryl-[acp] methyl ester + Malonyl-[acyl-carrier protein] <=> 3-Ketopimeloyl-[acp] methyl ester + CO2 + Acyl-carrier protein (R10119, EC 2.3.1.179). Catalysed by 3-oxoacyl-[acyl-carrier-protein] synthase II: NGO_1352, NGO_1763.
(7) 3-Ketopimeloyl-[acp] methyl ester => 3-Hydroxypimeloyl-[acp] methyl ester. 3-Ketopimeloyl-[acp] methyl ester + NADPH + H+ <=> 3-Hydroxypimeloyl-[acp] methyl ester + NADP+ (R10120, EC 1.1.1.100). Catalysed by 3-oxoacyl-[acyl-carrier protein] reductase: fabG.
(8) 3-Hydroxypimeloyl-[acp] methyl ester => Enoylpimeloyl-[acp] methyl ester. 3-Hydroxypimeloyl-[acp] methyl ester <=> Enoylpimeloyl-[acp] methyl ester + H2O (R10121, EC 4.2.1.59). Catalysed by 3-hydroxyacyl-[acyl-carrier-protein] dehydratase: NGO_1804.
(9) Enoylpimeloyl-[acp] methyl ester => Pimeloyl-[acyl-carrier protein] methyl ester. Enoylpimeloyl-[acp] methyl ester + NADPH + H+ <=> Pimeloyl-[acyl-carrier protein] methyl ester + NADP+ (R10122, EC 1.3.1.10). Catalysed by enoyl-[acyl-carrier protein] reductase I: NGO_1666.
(10) Pimeloyl-[acyl-carrier protein] methyl ester => Pimeloyl-[acyl-carrier protein]. Pimeloyl-[acyl-carrier protein] methyl ester + H2O <=> Pimeloyl-[acyl-carrier protein] + Methanol (R09725, EC 3.1.1.85). Catalysed by pimeloyl-[acyl-carrier protein] methyl ester esterase: NGO_1725; pimeloyl-[acyl-carrier protein] methyl ester esterase: NGO_1482.

[Tetrahydrofolate biosynthesis, GTP => THF (module M00126, complete in this genome)]
(1) GTP => Formamidopyrimidine nucleoside triphosphate. GTP + H2O <=> Formamidopyrimidine nucleoside triphosphate (R00428, EC 3.5.4.16). Catalysed by GTP cyclohydrolase IB: NGO_0387.
(2) Formamidopyrimidine nucleoside triphosphate => 2,5-Diaminopyrimidine nucleoside triphosphate. Formamidopyrimidine nucleoside triphosphate + H2O <=> 2,5-Diaminopyrimidine nucleoside triphosphate + Formate (R05046, EC 3.5.4.16). Catalysed by GTP cyclohydrolase IB: NGO_0387.
(3) 2,5-Diaminopyrimidine nucleoside triphosphate <=> 2,5-Diamino-6-(5'-triphosphoryl-3',4'-trihydroxy-2'-oxopentyl)-amino-4-oxopyrimidine (R05048, EC 3.5.4.16). Catalysed by GTP cyclohydrolase IB: NGO_0387.
(4) 2,5-Diamino-6-(5'-triphosphoryl-3',4'-trihydroxy-2'-oxopentyl)-amino-4-oxopyrimidine => 7,8-Dihydroneopterin 3'-triphosphate. 7,8-Dihydroneopterin 3'-triphosphate + H2O <=> 2,5-Diamino-6-(5'-triphosphoryl-3',4'-trihydroxy-2'-oxopentyl)-amino-4-oxopyrimidine (R04639, EC 3.5.4.16). Catalysed by GTP cyclohydrolase IB: NGO_0387.
(5) 7,8-Dihydroneopterin 3'-triphosphate => Dihydroneopterin phosphate. 7,8-Dihydroneopterin 3'-triphosphate + H2O <=> Dihydroneopterin phosphate + Diphosphate (R04638, EC 3.6.1.67). Catalysed by dihydroneopterin triphosphate diphosphatase: NGO_0224.
(6) Dihydroneopterin phosphate => 7,8-Dihydroneopterin. Reaction R04621. No gene is listed for this step.
(7) 7,8-Dihydroneopterin => 6-(Hydroxymethyl)-7,8-dihydropterin. 7,8-Dihydroneopterin <=> Glycolaldehyde + 6-(Hydroxymethyl)-7,8-dihydropterin (R03504, EC 4.1.2.25). Catalysed by 7,8-dihydroneopterin aldolase/epimerase/oxygenase: NGO_0857.
(8) 6-(Hydroxymethyl)-7,8-dihydropterin => 6-Hydroxymethyl-7,8-dihydropterin diphosphate. ATP + 6-(Hydroxymethyl)-7,8-dihydropterin <=> AMP + 6-Hydroxymethyl-7,8-dihydropterin diphosphate (R03503, EC 2.7.6.3). Catalysed by 2-amino-4-hydroxy-6-hydroxymethyldihydropteridine diphosphokinase: NGO_0323.
(9) From the product of step 7: 6-(Hydroxymethyl)-7,8-dihydropterin => Dihydropteroate. 6-(Hydroxymethyl)-7,8-dihydropterin + 4-Aminobenzoate <=> Dihydropteroate + H2O (R03066, EC 2.5.1.15). Catalysed by dihydropteroate synthase: NGO_1342.
(10) From the product of step 8: 6-Hydroxymethyl-7,8-dihydropterin diphosphate => Dihydropteroate. 6-Hydroxymethyl-7,8-dihydropterin diphosphate + 4-Aminobenzoate <=> Diphosphate + Dihydropteroate (R03067, EC 2.5.1.15). Catalysed by dihydropteroate synthase: NGO_1342.
(11) Dihydropteroate => Dihydrofolate. ATP + Dihydropteroate + L-Glutamate <=> ADP + Orthophosphate + Dihydrofolate (R02237, EC 6.3.2.12, 6.3.2.17). Catalysed by dihydrofolate synthase / folylpolyglutamate synthase: NGO_0266.
(12) Dihydrofolate <=> Tetrahydrofolate. Tetrahydrofolate + NAD+ <=> Dihydrofolate + NADH + H+ (R00936, EC 1.5.1.3). Catalysed by dihydrofolate reductase: NGO_1694. Alternatively: Tetrahydrofolate + NADP+ <=> Dihydrofolate + NADPH + H+ (R00939, EC 1.5.1.3). Catalysed by dihydrofolate reductase: NGO_1694.

[De novo pyrimidine biosynthesis, glutamine (+ PRPP) => UMP (module M00051, complete in this genome)]
(1) L-Glutamine => Carbamoyl phosphate. 2 ATP + L-Glutamine + HCO3- + H2O <=> 2 ADP + Orthophosphate + L-Glutamate + Carbamoyl phosphate (R00575, EC 6.3.5.5). Catalysed by carbamoyl-phosphate synthase large subunit: carB (NGO_0048); carbamoyl-phosphate synthase small subunit: NGO_0053.
(2) Carbamoyl phosphate => N-Carbamoyl-L-aspartate. Carbamoyl phosphate + L-Aspartate <=> Orthophosphate + N-Carbamoyl-L-aspartate (R01397, EC 2.1.3.2). Catalysed by aspartate carbamoyltransferase catalytic subunit: NGO_1877; aspartate carbamoyltransferase regulatory subunit: NGO_1876.
(3) N-Carbamoyl-L-aspartate => (S)-Dihydroorotate. (S)-Dihydroorotate + H2O <=> N-Carbamoyl-L-aspartate (R01993, EC 3.5.2.3). Catalysed by dihydroorotase: NGO_0255.
(4) (S)-Dihydroorotate => Orotate. (S)-Dihydroorotate + Quinone <=> Orotate + Hydroquinone (R01868, EC 1.3.5.2). Catalysed by dihydroorotate dehydrogenase: NGO_1761.
(5) Orotate + 5-Phospho-alpha-D-ribose 1-diphosphate => Orotidine 5'-phosphate. Orotidine 5'-phosphate + Diphosphate <=> Orotate + 5-Phospho-alpha-D-ribose 1-diphosphate (R01870, EC 2.4.2.10). Catalysed by orotate phosphoribosyltransferase: pyrE (NGO_0029).
(6) Orotidine 5'-phosphate => UMP. Orotidine 5'-phosphate <=> UMP + CO2 (R00965, EC 4.1.1.23). Catalysed by orotidine-5'-phosphate decarboxylase: NGO_0401.

[NAD biosynthesis, aspartate => quinolinate => NAD (module M00115, complete in this genome)]
(1) L-Aspartate => Iminoaspartate. L-Aspartate + Oxygen <=> Iminoaspartate + Hydrogen peroxide (R00481, EC 1.4.3.16). Catalysed by L-aspartate oxidase: NGO_1568.
(2) Iminoaspartate => Quinolinate. Quinolinate + 2 H2O + Orthophosphate <=> Iminoaspartate + Glycerone phosphate (R04292, EC 2.5.1.72). Catalysed by quinolinate synthase: NGO_1567.
(3) Quinolinate => Nicotinate D-ribonucleotide. Nicotinate D-ribonucleotide + Diphosphate + CO2 <=> Quinolinate + 5-Phospho-alpha-D-ribose 1-diphosphate (R03348, EC 2.4.2.19). Catalysed by nicotinate-nucleotide pyrophosphorylase (carboxylating): NGO_1565.
(4) Nicotinate D-ribonucleotide => Deamino-NAD+. ATP + Nicotinate D-ribonucleotide <=> Diphosphate + Deamino-NAD+ (R03005, EC 2.7.7.18). Catalysed by nicotinate-nucleotide adenylyltransferase: NGO_2080.
(5) Deamino-NAD+ => NAD+. ATP + Deamino-NAD+ + Ammonia <=> AMP + Diphosphate + NAD+ (R00189, EC 6.3.1.5). Catalysed by NAD+ synthase: NGO_0654.

[Coenzyme A biosynthesis, pantothenate => CoA (module M00120, complete in this genome)]
(1) Pantothenate => D-4'-Phosphopantothenate. ATP + Pantothenate <=> ADP + D-4'-Phosphopantothenate (R03018, EC 2.7.1.33). Catalysed by biotin---[acetyl-CoA-carboxylase] ligase / type III pantothenate kinase: NGO_2001.
(2) D-4'-Phosphopantothenate => (R)-4'-Phosphopantothenoyl-L-cysteine. CTP + D-4'-Phosphopantothenate + L-Cysteine <=> CMP + Diphosphate + (R)-4'-Phosphopantothenoyl-L-cysteine (R04231, EC 6.3.2.5). Catalysed by phosphopantothenoylcysteine decarboxylase / phosphopantothenate---cysteine ligase: NGO_1307.
(3) (R)-4'-Phosphopantothenoyl-L-cysteine => Pantetheine 4'-phosphate. (R)-4'-Phosphopantothenoyl-L-cysteine <=> Pantetheine 4'-phosphate + CO2 (R03269, EC 4.1.1.36). Catalysed by phosphopantothenoylcysteine decarboxylase / phosphopantothenate---cysteine ligase: NGO_1307.
(4) Pantetheine 4'-phosphate => Dephospho-CoA. ATP + Pantetheine 4'-phosphate <=> Diphosphate + Dephospho-CoA (R03035, EC 2.7.7.3). Catalysed by pantetheine-phosphate adenylyltransferase: NGO_2085.
(5) Dephospho-CoA => CoA. ATP + Dephospho-CoA <=> ADP + CoA (R00130, EC 2.7.1.24). Catalysed by dephospho-CoA kinase: NGO_1671.

[Biotin biosynthesis, pimeloyl-ACP/CoA => biotin (module M00123, complete in this genome)]
(1) Pimeloyl-[acyl-carrier protein] => 8-Amino-7-oxononanoate. Pimeloyl-[acyl-carrier protein] + L-Alanine <=> 8-Amino-7-oxononanoate + Acyl-carrier protein + CO2 (R10124, EC 2.3.1.47). Catalysed by 8-amino-7-oxononanoate synthase: NGO_1483.
(2) New starting compound: Pimeloyl-CoA => 8-Amino-7-oxononanoate. Pimeloyl-CoA + L-Alanine <=> 8-Amino-7-oxononanoate + CoA + CO2 (R03210, EC 2.3.1.47). Catalysed by 8-amino-7-oxononanoate synthase: NGO_1483.
(3) 8-Amino-7-oxononanoate => 7,8-Diaminononanoate. S-Adenosyl-L-methionine + 8-Amino-7-oxononanoate <=> S-Adenosyl-4-methylthio-2-oxobutanoate + 7,8-Diaminononanoate (R03231, EC 2.6.1.62). Catalysed by adenosylmethionine---8-amino-7-oxononanoate aminotransferase: NGO_0308.
(4) 7,8-Diaminononanoate => Dethiobiotin. ATP + 7,8-Diaminononanoate + CO2 <=> ADP + Orthophosphate + Dethiobiotin (R03182, EC 6.3.3.3). Catalysed by dethiobiotin synthetase: NGO_0309.
(5) Dethiobiotin => Biotin. Dethiobiotin + Sulfur donor + 2 S-Adenosyl-L-methionine + 2 e- + 2 H+ <=> Biotin + 2 L-Methionine + 2 5'-Deoxyadenosine (R01078, EC 2.8.1.6). Catalysed by biotin synthase: NGO_0813.

[C1-unit interconversion, prokaryotes (module M00140, complete in this genome)]
(1) Tetrahydrofolate => 5,10-Methylenetetrahydrofolate. 5,10-Methylenetetrahydrofolate + Glycine + H2O <=> Tetrahydrofolate + L-Serine (R00945, EC 2.1.2.1). Catalysed by glycine hydroxymethyltransferase: glyA (NGO_0866).
(2) 5,10-Methylenetetrahydrofolate <=> 5,10-Methenyltetrahydrofolate. 5,10-Methylenetetrahydrofolate + NADP+ <=> 5,10-Methenyltetrahydrofolate + NADPH (R01220, EC 1.5.1.5). Catalysed by methylenetetrahydrofolate dehydrogenase (NADP+) / methenyltetrahydrofolate cyclohydrolase: NGO_1999.
(3) 5,10-Methenyltetrahydrofolate <=> 10-Formyltetrahydrofolate. 5,10-Methenyltetrahydrofolate + H2O <=> 10-Formyltetrahydrofolate + H+ (R01655, EC 3.5.4.9). Catalysed by methylenetetrahydrofolate dehydrogenase (NADP+) / methenyltetrahydrofolate cyclohydrolase: NGO_1999.
(4) 10-Formyltetrahydrofolate => Tetrahydrofolate. Tetrahydrofolate + Formate + ATP <=> ADP + Orthophosphate + 10-Formyltetrahydrofolate (R00943, EC 6.3.4.3). Catalysed by formate--tetrahydrofolate ligase: NGO_0062.

[Lipoic acid biosynthesis, plants and bacteria, octanoyl-ACP => dihydrolipoyl-E2/H (module M00881, complete in this genome)]
(1) Octanoyl-[acp] => [Lipoyl-carrier protein E2]-N6-octanoyl-L-lysine. Octanoyl-[acp] + Lipoyl-carrier protein E2 <=> [Lipoyl-carrier protein E2]-N6-octanoyl-L-lysine + Acyl-carrier protein (R12427, EC 2.3.1.181). Catalysed by lipoyl(octanoyl) transferase: NGO_0792.
(2) [Lipoyl-carrier protein E2]-N6-octanoyl-L-lysine => Enzyme N6-(dihydrolipoyl)lysine. [Lipoyl-carrier protein E2]-N6-octanoyl-L-lysine + [Fe-S] cluster scaffold protein carrying a [4Fe-4S]2+ cluster + 2 S-Adenosyl-L-methionine + 2 Reduced [2Fe-2S] ferredoxin + 8 H+ <=> Enzyme N6-(dihydrolipoyl)lysine + [Fe-S] cluster scaffold protein + 2 Hydrogen sulfide + 4 Fe2+ + 2 L-Methionine + 2 5'-Deoxyadenosine + 2 Oxidized [2Fe-2S] ferredoxin (R12423, EC 2.8.1.8). Catalysed by lipoyl synthase: NGO_0793.
(3) From the substrate of step 1: Octanoyl-[acp] => [Glycine cleavage system H]-N6-octanoyl-L-lysine. Octanoyl-[acp] + Glycine cleavage system H <=> [Glycine cleavage system H]-N6-octanoyl-L-lysine + Acyl-carrier protein (R12428, EC 2.3.1.181). Catalysed by lipoyl(octanoyl) transferase: NGO_0792.
(4) [Glycine cleavage system H]-N6-octanoyl-L-lysine => Dihydrolipoylprotein. [Glycine cleavage system H]-N6-octanoyl-L-lysine + [Fe-S] cluster scaffold protein carrying a [4Fe-4S]2+ cluster + 2 S-Adenosyl-L-methionine + 2 Reduced [2Fe-2S] ferredoxin + 8 H+ <=> Dihydrolipoylprotein + [Fe-S] cluster scaffold protein + 2 Hydrogen sulfide + 4 Fe2+ + 2 L-Methionine + 2 5'-Deoxyadenosine + 2 Oxidized [2Fe-2S] ferredoxin (R12424, EC 2.8.1.8). Catalysed by lipoyl synthase: NGO_0793.

[Glutathione biosynthesis, glutamate => glutathione (module M00118, complete in this genome)]
(1) L-Glutamate => gamma-L-Glutamyl-L-cysteine. ATP + L-Glutamate + L-Cysteine <=> ADP + Orthophosphate + gamma-L-Glutamyl-L-cysteine (R00894, EC 6.3.2.2). Catalysed by glutamate---cysteine ligase: NGO_0680.
(2) gamma-L-Glutamyl-L-cysteine => Glutathione. ATP + gamma-L-Glutamyl-L-cysteine + Glycine <=> ADP + Orthophosphate + Glutathione (R00497, EC 6.3.2.3). Catalysed by glutathione synthase: NGO_1217.

[Riboflavin biosynthesis, plants and bacteria, GTP => riboflavin/FMN/FAD (module M00125, partly present)]
(1) GTP => 2,5-Diamino-6-(5-phospho-D-ribosylamino)pyrimidin-4(3H)-one. GTP + 4 H2O <=> Formate + 2,5-Diamino-6-(5-phospho-D-ribosylamino)pyrimidin-4(3H)-one + 2 Orthophosphate (R00425, EC 3.5.4.25). Catalysed by GTP cyclohydrolase II: NGO_1134; 3,4-dihydroxy 2-butanone 4-phosphate synthase / GTP cyclohydrolase II: NGO_0704.
(2) 2,5-Diamino-6-(5-phospho-D-ribosylamino)pyrimidin-4(3H)-one => 5-Amino-6-(5'-phosphoribosylamino)uracil. 2,5-Diamino-6-(5-phospho-D-ribosylamino)pyrimidin-4(3H)-one + H2O <=> 5-Amino-6-(5'-phosphoribosylamino)uracil + Ammonia (R03459, EC 3.5.4.26). Catalysed by diaminohydroxyphosphoribosylaminopyrimidine deaminase / 5-amino-6-(5-phosphoribosylamino)uracil reductase: NGO_0089.
(3) 5-Amino-6-(5'-phosphoribosylamino)uracil => 5-Amino-6-(5'-phospho-D-ribitylamino)uracil. 5-Amino-6-(5'-phospho-D-ribitylamino)uracil + NADP+ <=> 5-Amino-6-(5'-phosphoribosylamino)uracil + NADPH + H+ (R03458, EC 1.1.1.193). Catalysed by diaminohydroxyphosphoribosylaminopyrimidine deaminase / 5-amino-6-(5-phosphoribosylamino)uracil reductase: NGO_0089.
(4) 5-Amino-6-(5'-phospho-D-ribitylamino)uracil => 5-Amino-6-(1-D-ribitylamino)uracil. Reaction R07280. No gene is listed for this step.
(5) New starting compound: D-Ribulose 5-phosphate => L-3,4-Dihydroxybutan-2-one 4-phosphate. D-Ribulose 5-phosphate <=> L-3,4-Dihydroxybutan-2-one 4-phosphate + Formate (R07281, EC 4.1.99.12). Catalysed by 3,4-dihydroxy 2-butanone 4-phosphate synthase / GTP cyclohydrolase II: NGO_0704.
(6) 5-Amino-6-(1-D-ribitylamino)uracil + L-3,4-Dihydroxybutan-2-one 4-phosphate => 6,7-Dimethyl-8-(D-ribityl)lumazine. 5-Amino-6-(1-D-ribitylamino)uracil + L-3,4-Dihydroxybutan-2-one 4-phosphate <=> 6,7-Dimethyl-8-(D-ribityl)lumazine + 2 H2O + Orthophosphate (R04457, EC 2.5.1.78). Catalysed by 6,7-dimethyl-8-ribityllumazine synthase: NGO_0257.
(7) 6,7-Dimethyl-8-(D-ribityl)lumazine => Riboflavin. 2 6,7-Dimethyl-8-(D-ribityl)lumazine <=> Riboflavin + 5-Amino-6-(1-D-ribitylamino)uracil (R00066, EC 2.5.1.9). Catalysed by riboflavin synthase: NGO_0755.
(8) Riboflavin => FMN. ATP + Riboflavin <=> ADP + FMN (R00549, EC 2.7.1.26). Catalysed by riboflavin kinase / FMN adenylyltransferase: NGO_0068.
(9) FMN => FAD. ATP + FMN <=> Diphosphate + FAD (R00161, EC 2.7.7.2). Catalysed by riboflavin kinase / FMN adenylyltransferase: NGO_0068.

[Ubiquinone biosynthesis, prokaryotes, chorismate (+ polyprenyl-PP) => ubiquinol (module M00117, partly present)]
(1) Chorismate <=> 4-Hydroxybenzoate. 4-Hydroxybenzoate + Pyruvate <=> Chorismate (R01302, EC 4.1.3.40). Catalysed by chorismate lyase: NGO_0310.
(2) 4-Hydroxybenzoate + all-trans-Polyprenyl diphosphate => 4-Hydroxy-3-polyprenylbenzoate. all-trans-Polyprenyl diphosphate + 4-Hydroxybenzoate <=> 4-Hydroxy-3-polyprenylbenzoate + Diphosphate (R05000, EC 2.5.1.39). Catalysed by 4-hydroxybenzoate polyprenyltransferase: NGO_0312.
(3) 4-Hydroxy-3-polyprenylbenzoate => 2-Polyprenylphenol. 2-Polyprenylphenol + CO2 <=> 4-Hydroxy-3-polyprenylbenzoate (R04985, EC 4.1.1.98). Catalysed by 4-hydroxy-3-polyprenylbenzoate decarboxylase: NGO_1345; flavin prenyltransferase: NGO_2140.
(4) 2-Polyprenylphenol => 2-Polyprenyl-6-hydroxyphenol. Reaction R08768. No gene is listed for this step.
(5) 2-Polyprenyl-6-hydroxyphenol => 2-Polyprenyl-6-methoxyphenol. 2-Polyprenyl-6-hydroxyphenol + S-Adenosyl-L-methionine <=> 2-Polyprenyl-6-methoxyphenol + S-Adenosyl-L-homocysteine (R08769, EC 2.1.1.222). Catalysed by 2-polyprenyl-6-hydroxyphenyl methylase / 3-demethylubiquinone-9 3-methyltransferase: NGO_2074.
(6) 2-Polyprenyl-6-methoxyphenol => 2-Methoxy-6-all-trans-polyprenyl-1,4-benzoquinol. Reaction R12658. No gene is listed for this step.
(7) 2-Methoxy-6-all-trans-polyprenyl-1,4-benzoquinol => 5-Methoxy-2-methyl-3-(all-trans-polyprenyl)benzene-1,4-diol. S-Adenosyl-L-methionine + 2-Methoxy-6-all-trans-polyprenyl-1,4-benzoquinol <=> S-Adenosyl-L-homocysteine + 5-Methoxy-2-methyl-3-(all-trans-polyprenyl)benzene-1,4-diol (R09737, EC 2.1.1.201). Catalysed by demethylmenaquinone methyltransferase / 2-methoxy-6-polyprenyl-1,4-benzoquinol methylase: NGO_0321.
(8) 5-Methoxy-2-methyl-3-(all-trans-polyprenyl)benzene-1,4-diol => 3-Demethylubiquinol. Reaction R12067. No gene is listed for this step.
(9) 3-Demethylubiquinol => Ubiquinol. S-Adenosyl-L-methionine + 3-Demethylubiquinol <=> S-Adenosyl-L-homocysteine + Ubiquinol (R12657, EC 2.1.1.64). Catalysed by 2-polyprenyl-6-hydroxyphenyl methylase / 3-demethylubiquinone-9 3-methyltransferase: NGO_2074.

[Thiamine biosynthesis, prokaryotes, AIR (+ DXP/glycine) => TMP/TPP (module M00895, partly present)]
(1) Sulfur-carrier protein => Adenylyl-[sulfur-carrier protein]. Reaction R07459. No gene is listed for this step.
(2) Adenylyl-[sulfur-carrier protein] => Thiocarboxy-[sulfur-carrier protein]. Reaction R07461. No gene is listed for this step.
(3) New starting compound: Glycine => Iminoglycine. Glycine + Oxygen <=> Iminoglycine + Hydrogen peroxide (R07463, EC 1.4.3.19). Catalysed by glycine oxidase: NGO_2008.
(4) 1-Deoxy-D-xylulose 5-phosphate + Iminoglycine + Thiocarboxy-[sulfur-carrier protein] => 2-[(2R,5Z)-2-Carboxy-4-methylthiazol-5(2H)-ylidene]ethyl phosphate. 1-Deoxy-D-xylulose 5-phosphate + Iminoglycine + Thiocarboxy-[sulfur-carrier protein] <=> 2-[(2R,5Z)-2-Carboxy-4-methylthiazol-5(2H)-ylidene]ethyl phosphate + Sulfur-carrier protein + 2 H2O (R10247, EC 2.8.1.10). Catalysed by thiazole synthase: NGO_2005.
(5) 2-[(2R,5Z)-2-Carboxy-4-methylthiazol-5(2H)-ylidene]ethyl phosphate => 2-(2-Carboxy-4-methylthiazol-5-yl)ethyl phosphate. Reaction R09977. No gene is listed for this step.
(6) New starting compound: Aminoimidazole ribotide => 4-Amino-2-methyl-5-(phosphooxymethyl)pyrimidine. Aminoimidazole ribotide + S-Adenosyl-L-methionine <=> 4-Amino-2-methyl-5-(phosphooxymethyl)pyrimidine + 5'-Deoxyadenosine + L-Methionine + Formate + CO (R03472, EC 4.1.99.17). Catalysed by phosphomethylpyrimidine synthase: NGO_2041.
(7) 4-Amino-2-methyl-5-(phosphooxymethyl)pyrimidine => 4-Amino-5-hydroxymethyl-2-methylpyrimidine diphosphate. ATP + 4-Amino-2-methyl-5-(phosphooxymethyl)pyrimidine <=> ADP + 4-Amino-5-hydroxymethyl-2-methylpyrimidine diphosphate (R04509, EC 2.7.4.7). Catalysed by hydroxymethylpyrimidine/phosphomethylpyrimidine kinase: NGO_1160.
(8) 4-Amino-5-hydroxymethyl-2-methylpyrimidine diphosphate + 2-(2-Carboxy-4-methylthiazol-5-yl)ethyl phosphate => Thiamin monophosphate. 4-Amino-5-hydroxymethyl-2-methylpyrimidine diphosphate + 2-(2-Carboxy-4-methylthiazol-5-yl)ethyl phosphate <=> Thiamin monophosphate + Diphosphate + CO2 (R10712, EC 2.5.1.3). Catalysed by thiamine-phosphate pyrophosphorylase: NGO_2007.
(9) Thiamin monophosphate => Thiamin diphosphate. ATP + Thiamin monophosphate <=> ADP + Thiamin diphosphate (R00617, EC 2.7.4.16). Catalysed by thiamine-monophosphate kinase: NGO_1575.

[Pyridoxal phosphate biosynthesis, erythrose-4P => pyridoxal-P (module M00124, partly present)]
(1) D-Erythrose 4-phosphate <=> 4-Phospho-D-erythronate. Reaction R01825. No gene is listed for this step.
(2) 4-Phospho-D-erythronate <=> 2-Oxo-3-hydroxy-4-phosphobutanoate. Reaction R04210. No gene is listed for this step.
(3) 2-Oxo-3-hydroxy-4-phosphobutanoate <=> O-Phospho-4-hydroxy-L-threonine. O-Phospho-4-hydroxy-L-threonine + 2-Oxoglutarate <=> 2-Oxo-3-hydroxy-4-phosphobutanoate + L-Glutamate (R05085, EC 2.6.1.52). Catalysed by phosphoserine aminotransferase: NGO_1283.
(4) O-Phospho-4-hydroxy-L-threonine => 2-Amino-3-oxo-4-phosphonooxybutyrate. O-Phospho-4-hydroxy-L-threonine + NAD+ <=> 2-Amino-3-oxo-4-phosphonooxybutyrate + NADH + H+ (R05681, EC 1.1.1.262). Catalysed by 4-hydroxythreonine-4-phosphate dehydrogenase: NGO_1786.
(5) 2-Amino-3-oxo-4-phosphonooxybutyrate => 3-Amino-2-oxopropyl phosphate. 2-Amino-3-oxo-4-phosphonooxybutyrate <=> 3-Amino-2-oxopropyl phosphate + CO2 (R07406, EC 1.1.1.262). Catalysed by 4-hydroxythreonine-4-phosphate dehydrogenase: NGO_1786.
(6) 3-Amino-2-oxopropyl phosphate => Pyridoxine phosphate. 3-Amino-2-oxopropyl phosphate + 1-Deoxy-D-xylulose 5-phosphate <=> Pyridoxine phosphate + Orthophosphate + 2 H2O (R05838, EC 2.6.99.2). Catalysed by pyridoxine 5-phosphate synthase: NGO_1508.
(7) Pyridoxine phosphate => Pyridoxal phosphate. Pyridoxine phosphate + Oxygen <=> Hydrogen peroxide + Pyridoxal phosphate (R00278, EC 1.4.3.5). Catalysed by pyridoxamine 5'-phosphate oxidase: NGO_0658.

[Pantothenate biosynthesis, valine/L-aspartate => pantothenate (module M00119, partly present)]
(1) L-Valine <=> 3-Methyl-2-oxobutanoic acid. L-Valine + 2-Oxoglutarate <=> 3-Methyl-2-oxobutanoic acid + L-Glutamate (R01214, EC 2.6.1.42). Catalysed by branched-chain amino acid aminotransferase: NGO_1665.
(2) 3-Methyl-2-oxobutanoic acid => 2-Dehydropantoate. 5,10-Methylenetetrahydrofolate + 3-Methyl-2-oxobutanoic acid + H2O <=> Tetrahydrofolate + 2-Dehydropantoate (R01226, EC 2.1.2.11). Catalysed by 3-methyl-2-oxobutanoate hydroxymethyltransferase: panB (NGO_0436).
(3) 2-Dehydropantoate => (R)-Pantoate. Reaction R02472. No gene is listed for this step.
(4) New starting compound: L-Aspartate => beta-Alanine. L-Aspartate <=> beta-Alanine + CO2 (R00489, EC 4.1.1.11). Catalysed by aspartate 1-decarboxylase: NGO0620, NGO_0620.
(5) (R)-Pantoate + beta-Alanine => Pantothenate. ATP + (R)-Pantoate + beta-Alanine <=> AMP + Diphosphate + Pantothenate (R02473, EC 6.3.2.1). Catalysed by pantoate--beta-alanine ligase: panC (NGO0437), NGO_0437.

[Adenine ribonucleotide biosynthesis, IMP => ADP,ATP (module M00049, partly present)]
(1) IMP => N6-(1,2-Dicarboxyethyl)-AMP. GTP + IMP + L-Aspartate <=> GDP + Orthophosphate + N6-(1,2-Dicarboxyethyl)-AMP (R01135, EC 6.3.4.4). Catalysed by adenylosuccinate synthase: NGO_0398.
(2) N6-(1,2-Dicarboxyethyl)-AMP => AMP. N6-(1,2-Dicarboxyethyl)-AMP <=> Fumarate + AMP (R01083, EC 4.3.2.2). Catalysed by adenylosuccinate lyase: NGO_1711.
(3) AMP => ADP. ATP + AMP <=> 2 ADP (R00127, EC 2.7.4.3). Catalysed by adenylate kinase: NGO_0400.
(4) ADP => ATP. Reaction R00331. No gene is listed for this step.

[Pyrimidine ribonucleotide biosynthesis, UMP => UDP/UTP,CDP/CTP (module M00052, partly present)]
(1) UMP <=> UDP. ATP + UMP <=> ADP + UDP (R00158, EC 2.7.4.22). Catalysed by uridylate kinase: NGO_1973.
(2) UDP <=> UTP. Reaction R00156. No gene is listed for this step.
(3) UTP => CTP. ATP + UTP + Ammonia <=> ADP + Orthophosphate + CTP (R00571, EC 6.3.4.2). Catalysed by CTP synthase: pyrG (NGO_1212). Alternatively: ATP + UTP + L-Glutamine + H2O <=> ADP + Orthophosphate + CTP + L-Glutamate (R00573, EC 6.3.4.2). Catalysed by CTP synthase: pyrG.
(4) CTP <=> CDP. Reaction R00570. No gene is listed for this step.

[Further reactions]
* Uroporphyrinogen III => Precorrin 2. 2 S-Adenosyl-L-methionine + Uroporphyrinogen III <=> 2 S-Adenosyl-L-homocysteine + Precorrin 2 (R03194, EC 2.1.1.107). Catalysed by uroporphyrin-III C-methyltransferase: NGO_0360.
* Demethylmenaquinol => Menaquinol. Demethylmenaquinol + S-Adenosyl-L-methionine <=> Menaquinol + S-Adenosyl-L-homocysteine (R09736, EC 2.1.1.163). Catalysed by demethylmenaquinone methyltransferase / 2-methoxy-6-polyprenyl-1,4-benzoquinol methylase: NGO_0321.
* Coproporphyrin III => Fe-coproporphyrin III. Fe-coproporphyrin III + 2 H+ <=> Coproporphyrin III + Fe2+ (R11329, EC 4.99.1.9). Catalysed by protoporphyrin/coproporphyrin ferrochelatase: NGO_0293.
* D-Glucose 1-phosphate => UDP-glucose. UTP + D-Glucose 1-phosphate <=> Diphosphate + UDP-glucose (R00289, EC 2.7.7.9). Catalysed by UTP--glucose-1-phosphate uridylyltransferase: NGO_0220.
* 8-Amino-7-(carboxyamino)nonanoate => Dethiobiotin. 8-Amino-7-(carboxyamino)nonanoate + ATP <=> Dethiobiotin + ADP + Orthophosphate (R12934, EC 6.3.3.3). Catalysed by dethiobiotin synthetase: NGO_0309.
* Chorismate => 4-Amino-4-deoxychorismate. Chorismate + L-Glutamine <=> 4-Amino-4-deoxychorismate + L-Glutamate (R01716, EC 2.6.1.85). Catalysed by para-aminobenzoate synthetase / 4-amino-4-deoxychorismate lyase: NGO_2112.
* 4-Amino-4-deoxychorismate => 4-Aminobenzoate. 4-Amino-4-deoxychorismate <=> 4-Aminobenzoate + Pyruvate (R05553, EC 4.1.3.38). Catalysed by para-aminobenzoate synthetase / 4-amino-4-deoxychorismate lyase: NGO_2112.
* GTP => 7,8-Dihydroneopterin 3'-triphosphate. GTP + H2O <=> 7,8-Dihydroneopterin 3'-triphosphate + Formate (R00424, EC 3.5.4.16). Catalysed by GTP cyclohydrolase IB: NGO_0387.
* 7,8-Dihydroneopterin 3'-triphosphate => 6-Pyruvoyltetrahydropterin. 7,8-Dihydroneopterin 3'-triphosphate <=> 6-Pyruvoyltetrahydropterin + Triphosphate (R04286, EC 4.2.3.12). Catalysed by 6-pyruvoyltetrahydropterin/6-carboxytetrahydropterin synthase: NGO_0131.
* 4-Methyl-5-(2-phosphooxyethyl)thiazole + 4-Amino-5-hydroxymethyl-2-methylpyrimidine diphosphate => Thiamin monophosphate. 4-Amino-5-hydroxymethyl-2-methylpyrimidine diphosphate + 4-Methyl-5-(2-phosphooxyethyl)thiazole <=> Diphosphate + Thiamin monophosphate (R03223, EC 2.5.1.3). Catalysed by thiamine-phosphate pyrophosphorylase: NGO_2007.
* NAD+ => NADP+. ATP + NAD+ <=> ADP + NADP+ (R00104, EC 2.7.1.23). Catalysed by NAD+ kinase: NGO_0390.
* Dihydrofolate <=> Folate. Dihydrofolate + NAD+ <=> Folate + NADH + H+ (R02235, EC 1.5.1.3). Catalysed by dihydrofolate reductase: NGO_1694.
* Folate => Tetrahydrofolate. Tetrahydrofolate + 2 NAD+ <=> Folate + 2 NADH + 2 H+ (R00937, EC 1.5.1.3). Catalysed by dihydrofolate reductase: NGO_1694.
* Tetrahydrofolate <=> THF-L-glutamate. ATP + Tetrahydrofolate + L-Glutamate <=> ADP + Orthophosphate + THF-L-glutamate (R00942, EC 6.3.2.17). Catalysed by dihydrofolate synthase / folylpolyglutamate synthase: NGO_0266.
* Folate => Tetrahydrofolate. Tetrahydrofolate + 2 NADP+ <=> Folate + 2 NADPH + 2 H+ (R00940, EC 1.5.1.3). Catalysed by dihydrofolate reductase: NGO_1694.
* Dihydrofolate <=> Folate. Dihydrofolate + NADP+ <=> Folate + NADPH + H+ (R02236, EC 1.5.1.3). Catalysed by dihydrofolate reductase: NGO_1694.
* 4-Amino-5-hydroxymethyl-2-methylpyrimidine => 4-Amino-2-methyl-5-(phosphooxymethyl)pyrimidine. ATP + 4-Amino-5-hydroxymethyl-2-methylpyrimidine <=> ADP + 4-Amino-2-methyl-5-(phosphooxymethyl)pyrimidine (R03471, EC 2.7.1.49). Catalysed by hydroxymethylpyrimidine/phosphomethylpyrimidine kinase: NGO_1160.
* Enzyme N6-(dihydrolipoyl)lysine <=> Enzyme N6-(lipoyl)lysine. Enzyme N6-(dihydrolipoyl)lysine + NAD+ <=> Enzyme N6-(lipoyl)lysine + NADH + H+ (R07618, EC 1.8.1.4). Catalysed by dihydrolipoyl dehydrogenase: NGO_0562, NGO_0915, NGO_0925.
* L-Methionine => S-Adenosyl-L-methionine. Orthophosphate + Diphosphate + S-Adenosyl-L-methionine <=> ATP + L-Methionine + H2O (R00177, EC 2.5.1.6). Catalysed by S-adenosylmethionine synthetase: NGO_0106.
* Nicotinamide => Nicotinate. Nicotinamide + H2O <=> Nicotinate + Ammonia (R01268, EC 3.5.1.19). Catalysed by nicotinamidase/pyrazinamidase: NGO_1933.
* Nicotinate => Nicotinate D-ribonucleotide. Nicotinate D-ribonucleotide + Diphosphate + ADP + Orthophosphate <=> Nicotinate + 5-Phospho-alpha-D-ribose 1-diphosphate + ATP + H2O + H+ (R01724, EC 6.3.4.21). Catalysed by nicotinate phosphoribosyltransferase: NGO_0962.
* L-Cysteine => [Enzyme]-S-sulfanylcysteine. [Enzyme]-cysteine + L-Cysteine <=> [Enzyme]-S-sulfanylcysteine + L-Alanine (R07460, EC 2.8.1.7). Catalysed by cysteine desulfurase: NGO_0636.
* 7,8-Dihydrobiopterin => Tetrahydrobiopterin. Tetrahydrobiopterin + NADP+ <=> 7,8-Dihydrobiopterin + NADPH + H+ (R11765, EC 1.5.1.3). Catalysed by dihydrofolate reductase: NGO_1694.
* THF-polyglutamate <=> THF-polyglutamate. ATP + THF-polyglutamate(n) + L-Glutamate <=> ADP + Orthophosphate + THF-polyglutamate(n+1) (R04241, EC 6.3.2.17). Catalysed by dihydrofolate synthase / folylpolyglutamate synthase: NGO_0266.

[Modules complete in this genome]
* Tetrahydrofolate biosynthesis, GTP => THF (M00126)
* De novo pyrimidine biosynthesis, glutamine (+ PRPP) => UMP (M00051)
* C1-unit interconversion, prokaryotes (M00140)
* NAD biosynthesis, aspartate => quinolinate => NAD (M00115)
* Glutathione biosynthesis, glutamate => glutathione (M00118)
* Coenzyme A biosynthesis, pantothenate => CoA (M00120)
* Heme biosynthesis, plants and bacteria, glutamate => heme (M00121)
* Biotin biosynthesis, pimeloyl-ACP/CoA => biotin (M00123)
* Pimeloyl-ACP biosynthesis, BioC-BioH pathway, malonyl-ACP => pimeloyl-ACP (M00572)
* Lipoic acid biosynthesis, plants and bacteria, octanoyl-ACP => dihydrolipoyl-E2/H (M00881)
